Thiamine metabolism in Haemophilus influenzae
Subsystem of 727.972 (emmamglass/PATHGENN), a genome-scale metabolic model of Haemophilus influenzae. It holds 10 reactions and 10 genes.
The model file names no subsystems; reactions are grouped by the subsystem or pathway that their identifiers have in BiGG, VMH, KEGG or MetaCyc, so a group may be only a fragment of its pathway.
Gene identifiers with a prefix, such as hin:HI1439, appear to be sequence matches in KEGG and can belong to other species.

- Pyruvate + H+ + Glyceraldehyde3-phosphate => 1-deoxy-D-xylulose5-phosphate + CO2 in the cytosol. 1-Deoxy-D-Xylulose-5-Phosphate Synthase (EC 2.2.1.7), encoded by hin:HI1439.
- Toxopyrimidine + ATP <=> ADP + H+ + 4-Amino-5-phosphomethyl-2-methylpyrimidine in the cytosol. Hydroxymethylpyrimidine Kinase (Phosphorylating) (EC 2.7.1.49), encoded by hie:R2846_0162.
- 4-Amino-5-phosphomethyl-2-methylpyrimidine + ATP <=> ADP + 4-Amino-2-methyl-5-diphosphomethylpyrimidine in the cytosol. Hydroxymethylpyrimidine Phosphokinase (EC 2.7.4.7), encoded by hie:R2846_0162.
- 4-Methyl-5--2-phosphoethyl-thiazole + 4-Amino-2-methyl-5-diphosphomethylpyrimidine + H+ <=> PPi + Thiamine phosphate in the cytosol. Tmp-Ppase (EC 2.5.1.3), encoded by hil:HICON_09970.
- Thiamine phosphate + ATP => ADP + TPP in the cytosol. ATP:thiamin-phosphate phosphotransferase (EC 2.7.4.16), encoded by hip:CGSHiEE_05150.
- H2O + TPP <=> Phosphate + H+ + Thiamine phosphate in the cytosol. Thiamin Diphosphate Phosphohydrolase (EC 3.6.1.15), encoded by hif:HIBPF_04720 or psuu:Psuf_007680.
- H2O + Thiamine phosphate => Thiamin + Phosphate + H+ in the cytosol. Rxnqt-4191.D (EC 3.1.3.-, 3.1.3.100, 3.1.3.2), encoded by hif:HIBPF_04720 or psuu:Psuf_007680 or llm:llmg_1854.
- ADP + Thiamine phosphate => ATP + Thiamin in the cytosol. ATP:thiamine phosphotransferase (EC 2.7.1.89), encoded by zal:AZF00_06200.
- 4-Methyl-5--2-hydroxyethyl-thiazole + ATP <=> ADP + H+ + 4-Methyl-5--2-phosphoethyl-thiazole in the cytosol. Hydroxyethylthiazole Kinase (EC 2.7.1.50), encoded by haeg:NCTC8502_00725.
- Toxopyrimidine + 4-Methyl-5--2-hydroxyethyl-thiazole => H2O + Thiamin in the cytosol. Thiamin Hydrolase (EC 3.5.99.2), encoded by hia:H733_0251.

Genes: hip:CGSHiEE_05150, hil:HICON_09970, hin:HI1439, hif:HIBPF_04720, psuu:Psuf_007680, llm:llmg_1854, hie:R2846_0162, haeg:NCTC8502_00725, hia:H733_0251, zal:AZF00_06200